One subsystem of AGORA2 Providencia stuartii FDAARGOS 87, a genome-scale metabolic model of Providencia stuartii FDAARGOS 87, version 2.01: 26 reactions and 25 genes.
Reactions are grouped by the subsystem they have in other AGORA2 strains.

reaction | equation | compartment | EC | gene rule | PMID
(R)-2,3-Dihydroxy-3-methylpentanoate:NADP+ oxidoreductase | (R)-2,3-Dihydroxy-3-methylpentanoate + NADP+ <-> (R)-3-Hydroxy-3-methyl-2-oxopentanoate + H+ + NADPH | cytoplasm | 1.1.1.86 | Providencia_stuartii_FDAARGOS_87__.RAST.CDS.2756 | -
(S)-2-Aceto-2-hydroxybutanoate isomerase | (S)-2-Aceto-2-hydroxybutanoate <-> (R)-3-Hydroxy-3-methyl-2-oxopentanoate | cytoplasm | 1.1.1.86, 5.4.99.3 | Providencia_stuartii_FDAARGOS_87__.RAST.CDS.2756 | -
dihydroxy-acid dehydratase (2,3-dihydroxy-3-methylbutanoate) | (R)-2,3-Dihydroxy-3-methylbutanoate -> 3-methyl-2-oxobutanoate + H2O | cytoplasm | 4.2.1.9 | Providencia_stuartii_FDAARGOS_87__.RAST.CDS.2753 | -
3-methyl-2-oxobutanoate synthase | 3-Carboxy-3-hydroxy-4-methylpentanoate + CoA + H+ <-> 3-methyl-2-oxobutanoate + Acetyl-CoA + H2O | cytoplasm | 2.3.3.13, 4.1.3.12 | Providencia_stuartii_FDAARGOS_87__.RAST.CDS.1204 | -
Valine Transaminase | 2-Oxoglutarate + L-valine <-> 3-methyl-2-oxobutanoate + L-glutamate | cytoplasm | 2.6.1.42, 2.6.1.6 | Providencia_stuartii_FDAARGOS_87__.RAST.CDS.2752 | -
Valine-pyruvate aminotransferase, reversible | Pyruvate + L-valine <-> 3-methyl-2-oxobutanoate + L-alanine | cytoplasm | 2.6.1.66 | Providencia_stuartii_FDAARGOS_87__.RAST.CDS.2235 | -
Isoleucine Transaminase | 2-Oxoglutarate + L-isoleucine <-> 3-methyl-2-oxopentanoate + L-glutamate | cytoplasm | 2.6.1.42 | Providencia_stuartii_FDAARGOS_87__.RAST.CDS.2752 | -
2-oxoisovalerate dehydrogenase (acylating; 3-methyl-2-oxopentanoate) | 3-methyl-2-oxopentanoate + CoA + NAD+ -> 2-methylbutanoyl-CoA(4-) + CO2 + NADH | cytoplasm | 1.2.1.25 | - | -
(S)-2-methylbutanoyl-CoA:oxygen 2,3-oxidoreductase | 2 2-methylbutanoyl-CoA(4-) + O2 -> 2 2-methylcrotonoyl-CoA(4-) + 2 H2O | cytoplasm | 1.3.8.1 | Providencia_stuartii_FDAARGOS_87__.RAST.CDS.3219 or Providencia_stuartii_FDAARGOS_87__.RAST.CDS.1558 | -
Leucine Transaminase | 2-Oxoglutarate + L-leucine <-> 4-methyl-2-oxopentanoate + L-glutamate | cytoplasm | 2.6.1.42, 2.6.1.6, 2.6.1.67 | Providencia_stuartii_FDAARGOS_87__.RAST.CDS.2752 | -
2-oxoisovalerate dehydrogenase (acylating; 4-methyl-2-oxopentaoate) | 4-methyl-2-oxopentanoate + CoA + NAD+ <-> CO2 + Isovaleryl-CoA + NADH | cytoplasm | 1.2.1.25 | - | -
Dihydroxy-acid dehydratase (2,3-dihydroxy-3-methylpentanoate) | (R)-2,3-Dihydroxy-3-methylpentanoate -> 3-methyl-2-oxopentanoate + H2O | cytoplasm | 4.2.1.9 | Providencia_stuartii_FDAARGOS_87__.RAST.CDS.2753 | -
3 hydroxyisobutyrate dehydrogenase | 3-hydroxy-2-methylpropanoate + NAD+ -> 2-methyl-3-oxopropanoate + H+ + NADH | cytoplasm | 1.1.1.31 | Providencia_stuartii_FDAARGOS_87__.RAST.CDS.1968 or Providencia_stuartii_FDAARGOS_87__.RAST.CDS.915 | -
methylmalonate-semialdehyde dehydrogenase | 2-methyl-3-oxopropanoate + CoA + NAD+ -> CO2 + NADH + Propanoyl-CoA | cytoplasm | 1.2.1.27 | Providencia_stuartii_FDAARGOS_87__.RAST.CDS.1253 | -
3-isopropylmalate dehydrogenase (EC 1.1.1.85) | 3-Carboxy-2-hydroxy-4-methylpentanoate + NAD+ <-> 3-Carboxy-4-methyl-2-oxopentanoate + H+ + NADH | cytoplasm | 1.1.1.85 | Providencia_stuartii_FDAARGOS_87__.RAST.CDS.1205 | -
3-isopropylmalate dehydratase | 3-Carboxy-2-hydroxy-4-methylpentanoate <-> 2-Isopropylmaleate + H2O | cytoplasm | 4.2.1.33 | Providencia_stuartii_FDAARGOS_87__.RAST.CDS.1207 or Providencia_stuartii_FDAARGOS_87__.RAST.CDS.1206 or (Providencia_stuartii_FDAARGOS_87__.RAST.CDS.1207 and Providencia_stuartii_FDAARGOS_87__.RAST.CDS.1206) | -
2-isopropylmalate hydratase | 2-Isopropylmaleate + H2O <-> 3-Carboxy-3-hydroxy-4-methylpentanoate | cytoplasm | 4.2.1.33 | Providencia_stuartii_FDAARGOS_87__.RAST.CDS.1207 or Providencia_stuartii_FDAARGOS_87__.RAST.CDS.1206 or (Providencia_stuartii_FDAARGOS_87__.RAST.CDS.1206 and Providencia_stuartii_FDAARGOS_87__.RAST.CDS.1207) | -
ketol-acid reductoisomerase (2,3-dihydroxy-3-methylbutanoate) | (R)-2,3-Dihydroxy-3-methylbutanoate + NADP+ <-> (S)-2-Acetolactate + H+ + NADPH | cytoplasm | 1.1.1.86 | Providencia_stuartii_FDAARGOS_87__.RAST.CDS.2756 | -
2-Acetolactate pyruvate-lyase (carboxylating) | (S)-2-Acetolactate + Thiamine diphosphate <-> Hydroxy ethyl Thiamin diphosphate + Pyruvate | cytoplasm | 2.2.1.6 | (Providencia_stuartii_FDAARGOS_87__.RAST.CDS.2751 or Providencia_stuartii_FDAARGOS_87__.RAST.CDS.2001 or Providencia_stuartii_FDAARGOS_87__.RAST.CDS.1200) and (Providencia_stuartii_FDAARGOS_87__.RAST.CDS.2002 or Providencia_stuartii_FDAARGOS_87__.RAST.CDS.2750 or Providencia_stuartii_FDAARGOS_87__.RAST.CDS.1201) | -
(S)-2-Aceto-2-hydroxybutanoate pyruvate-lyase (carboxylating) | 2-Oxobutanoate + Hydroxy ethyl Thiamin diphosphate <-> (S)-2-Aceto-2-hydroxybutanoate + Thiamine diphosphate | cytoplasm | 2.2.1.6 | (Providencia_stuartii_FDAARGOS_87__.RAST.CDS.2002 or Providencia_stuartii_FDAARGOS_87__.RAST.CDS.2750 or Providencia_stuartii_FDAARGOS_87__.RAST.CDS.1201) and (Providencia_stuartii_FDAARGOS_87__.RAST.CDS.2751 or Providencia_stuartii_FDAARGOS_87__.RAST.CDS.2001 or Providencia_stuartii_FDAARGOS_87__.RAST.CDS.1200) | -
pyruvatethiamin diphosphate acetaldehydetransferase | H+ + Pyruvate + Thiamine diphosphate -> CO2 + Hydroxy ethyl Thiamin diphosphate | cytoplasm | 2.2.1.6 | Providencia_stuartii_FDAARGOS_87__.RAST.CDS.1469 or Providencia_stuartii_FDAARGOS_87__.RAST.CDS.114 or ((Providencia_stuartii_FDAARGOS_87__.RAST.CDS.1201 or Providencia_stuartii_FDAARGOS_87__.RAST.CDS.2002 or Providencia_stuartii_FDAARGOS_87__.RAST.CDS.2750) and (Providencia_stuartii_FDAARGOS_87__.RAST.CDS.2001 or Providencia_stuartii_FDAARGOS_87__.RAST.CDS.1200 or Providencia_stuartii_FDAARGOS_87__.RAST.CDS.2751)) or Providencia_stuartii_FDAARGOS_87__.RAST.CDS.1168 | -
Lipoamide synthase | S-Acetyldihydrolipoamide + Thiamine diphosphate -> Hydroxy ethyl Thiamin diphosphate + lipoamide | cytoplasm | 1.2.4.1 | Providencia_stuartii_FDAARGOS_87__.RAST.CDS.1168 | -
(S)-2-Acetolactate isomerase | (S)-2-Acetolactate <-> 2-Oxo-3-hydroxyisovalerate | cytoplasm | 5.4.99.3, 1.1.1.86 | Providencia_stuartii_FDAARGOS_87__.RAST.CDS.2756 | -
ketol-acid reductoisomerase (2,3-dihydroxy-3-methylbutanoate) | (R)-2,3-Dihydroxy-3-methylbutanoate + NADP+ <-> 2-Oxo-3-hydroxyisovalerate + H+ + NADPH | cytoplasm | 1.1.1.86 | Providencia_stuartii_FDAARGOS_87__.RAST.CDS.2756 | -
2-Methylacetyl-CoA thiolase | 2-methylacetoacetyl-CoA(4-) + CoA -> Acetyl-CoA + Propanoyl-CoA | cytoplasm | 2.3.1.16 | Providencia_stuartii_FDAARGOS_87__.RAST.CDS.1969 or Providencia_stuartii_FDAARGOS_87__.RAST.CDS.916 or Providencia_stuartii_FDAARGOS_87__.RAST.CDS.2314 | -
methylmalonate-semialdehyde dehydrogenase (malonic semialdehyde) | CoA + 3-oxopropanoate + NAD+ -> Acetyl-CoA + CO2 + NADH | cytoplasm | 1.2.1.27 | Providencia_stuartii_FDAARGOS_87__.RAST.CDS.1253 | -

Genes: Providencia_stuartii_FDAARGOS_87__.RAST.CDS.2756, Providencia_stuartii_FDAARGOS_87__.RAST.CDS.1204, Providencia_stuartii_FDAARGOS_87__.RAST.CDS.2002, Providencia_stuartii_FDAARGOS_87__.RAST.CDS.2750, Providencia_stuartii_FDAARGOS_87__.RAST.CDS.1201, Providencia_stuartii_FDAARGOS_87__.RAST.CDS.2751, Providencia_stuartii_FDAARGOS_87__.RAST.CDS.2001, Providencia_stuartii_FDAARGOS_87__.RAST.CDS.1200, Providencia_stuartii_FDAARGOS_87__.RAST.CDS.1469, Providencia_stuartii_FDAARGOS_87__.RAST.CDS.114, Providencia_stuartii_FDAARGOS_87__.RAST.CDS.1168, Providencia_stuartii_FDAARGOS_87__.RAST.CDS.3219, Providencia_stuartii_FDAARGOS_87__.RAST.CDS.1558, Providencia_stuartii_FDAARGOS_87__.RAST.CDS.2753, Providencia_stuartii_FDAARGOS_87__.RAST.CDS.1968, Providencia_stuartii_FDAARGOS_87__.RAST.CDS.915, Providencia_stuartii_FDAARGOS_87__.RAST.CDS.2752, Providencia_stuartii_FDAARGOS_87__.RAST.CDS.1205, Providencia_stuartii_FDAARGOS_87__.RAST.CDS.1207, Providencia_stuartii_FDAARGOS_87__.RAST.CDS.1206, Providencia_stuartii_FDAARGOS_87__.RAST.CDS.1969, Providencia_stuartii_FDAARGOS_87__.RAST.CDS.916, Providencia_stuartii_FDAARGOS_87__.RAST.CDS.2314, Providencia_stuartii_FDAARGOS_87__.RAST.CDS.1253, Providencia_stuartii_FDAARGOS_87__.RAST.CDS.2235

Subsystem: Valine, leucine, and isoleucine metabolism